KBase model GCF_000294715.1: Reactions with no subsystem
Organism: Bartonella quintana RM-11
174 reactions and 134 genes.

reaction | equation | compartment | EC | gene rule | PMID
citrate hydroxymutase | Citrate <-> Isocitrate | cytosol | 4.2.1.3 | RM11_RS00535 | -
[Acyl-carrier-protein] acetyltransferase | CoA + Myristoyl-ACP <-> Myristoyl-CoA + ACP | cytosol | - | RM11_RS02315 | -
myristoyl-glycerol-3-phosphate O-acyltransferase | Glycerol-3-phosphate + Myristoyl-CoA -> CoA + 1-tetradecanoyl-sn-glycerol 3-phosphate | cytosol | 2.3.1.15 | RM11_RS02785 and RM11_RS03225 | -
stearyl-ACP:[acyl-carrier-protein] transferase | CoA + H+ + Octodecanoyl-ACP <-> strcoa + ACP | cytosol | 2.3.1.3 | RM11_RS02315 | -
13-methyl-tetra-decanoyl-ACP:[acyl-carrier-protein] transferase | CoA + 2 H+ + 13-methyl-tetra-decanoyl-ACP <-> fa3coa + ACP | cytosol | 2.3.1.0 | RM11_RS02315 | -
isopentadecanoyl-glycerol-3-phosphate O-acyltransferase | Glycerol-3-phosphate + fa3coa -> CoA + 1-isopentadecanoyl-sn-glycerol 3-phosphate | cytosol | 2.3.1.15 | RM11_RS02785 and RM11_RS03225 | -
2-methylbutanoyl-CoA:[acyl-carrier-protein] transferase | 2-Methylbutyryl-CoA + ACP <-> CoA + H+ + 2-methylbutyryl-ACP | cytosol | 2.3.1.0 | RM11_RS02315 | -
4-methyl-3-oxo-hexanoyl-ACP:malonyl-[acyl-carrier-protein] C-acyltransferase (decarboxylating) | Malonyl-acyl-carrierprotein- + 2-methylbutyryl-ACP -> CO2 + ACP + 4-methyl-3-oxo-hexanoyl-ACP | cytosol | 2.3.1.0 | RM11_RS02695 and RM11_RS02330 and RM11_RS02700 and RM11_RS02790 | -
2-methylpropionyl-CoA:[acyl-carrier-protein] transferase | Isobutyryl-CoA + ACP <-> CoA + H+ + isobutyryl-ACP | cytosol | 2.3.1.0 | RM11_RS02315 | -
2-methylpropionyl-ACP:malonyl-[acyl-carrier-protein] C-acyltransferase (decarboxylating) | Malonyl-acyl-carrierprotein- + isobutyryl-ACP -> CO2 + ACP + 4-methyl-3-oxo-pentanoyl-ACP | cytosol | 2.3.1.0 | RM11_RS02790 and RM11_RS02330 and RM11_RS02700 and RM11_RS02695 | -
14-methyl-hexa-decanoyl-ACP:[acyl-carrier-protein] transferase | CoA + 2 H+ + 14-methyl-hexa-decanoyl-ACP <-> fa12coa + ACP | cytosol | 2.3.1.0 | RM11_RS02315 | -
anteisoheptadecanoyl-glycerol-3-phosphate O-acyltransferase | Glycerol-3-phosphate + fa12coa -> CoA + 1-anteisoheptadecanoyl-sn-glycerol 3-phosphate | cytosol | 2.3.1.15 | RM11_RS02785 and RM11_RS03225 | -
anteisoheptadecanoyl-1-acylglycerol-3-phosphate O-acyltransferase | fa12coa + 1-anteisoheptadecanoyl-sn-glycerol 3-phosphate -> CoA + H+ + 1,2-dianteisoheptadecanoyl-sn-glycerol 3-phosphate | cytosol | 2.3.1.51 | - | -
anteisoheptadecanoyl-phosphatidate cytidylyltransferase | CTP + 1,2-dianteisoheptadecanoyl-sn-glycerol 3-phosphate <-> PPi + H+ + CDP-1,2-dianteisoheptadecanoylglycerol | cytosol | 2.7.7.41 | RM11_RS03495 | -
anteisoheptadecanoyl-CDPdiacylglycerol-serine O-phosphatidyltransferase | L-Serine + CDP-1,2-dianteisoheptadecanoylglycerol -> CMP + 2 H+ + Dianteisoheptadecanoylphosphatidylserine | cytosol | 2.7.8.8 | RM11_RS02260 | -
anteisoheptadecanoyl-phosphatidylserine decarboxylase | 2 H+ + Dianteisoheptadecanoylphosphatidylserine <-> CO2 + Dianteisoheptadecanoylphosphatidylethanolamine | cytosol | 4.1.1.65 | RM11_RS02255 | -
GramNegativeBiomass auto biomass | 35.5403 H2O + 40.1102 ATP + 0.00309647 NAD + 0.00309647 NADP + 0.00309647 CoA + 0.00309647 FAD + 0.00309647 Pyridoxal phosphate + 0.00309647 S-Adenosyl-L-methionine + 0.219088 L-Glutamate + 0.00309647 Heme + 0.00309647 Mn2+ + 0.50987 Glycine + 0.00309647 Zn2+ + 0.427934 L-Alanine + 0.135407 GTP + 0.285438 L-Lysine + 0.200831 L-Aspartate + 0.00309647 GSH + 0.00309647 Sulfate + 0.246697 L-Arginine + 0.0841036 CTP + 0.219088 L-Glutamine + 0.179456 L-Serine + 0.00309647 TPP + 0.00309647 Cu2+ + 0.127801 L-Methionine + 0.0908319 UTP + 0.00309647 Ca2+ + 0.0472019 L-Tryptophan + 0.154519 L-Phenylalanine + 0.120677 L-Tyrosine + 0.0761465 L-Cysteine + 0.00309647 Tetrahydrofolate + 0.00309647 Cl- + 0.375389 L-Leucine + 0.0196116 dATP + 0.00309647 Putrescine + 0.0792636 L-Histidine + 0.184355 L-Proline + 0.200831 L-Asparagine + 0.00309647 Co2+ + 0.352233 L-Valine + 0.211073 L-Threonine + 0.00309647 Calomide + 0.00309647 10-Formyltetrahydrofolate + 0.00309647 K+ + 0.00309647 Riboflavin + 0.0124335 dGTP + 0.00309647 Mg + 0.00309647 Spermidine + 0.241799 L-Isoleucine + 0.00309647 5-Methyltetrahydrofolate + 0.0124335 dCTP + 0.0196116 TTP + 0.00309647 Siroheme + 0.0250106 Bactoprenyl diphosphate + 0.00309647 Fe2+ + 0.00309647 fe3 + 0.00309647 ACP + 0.00309647 2-Demethylmenaquinone 8 + 0.0250106 core oligosaccharide lipid A + 0.00309647 Menaquinone 8 + 0.010648 phosphatidylethanolamine dioctadecanoyl + 0.010648 Phosphatidylglycerol dioctadecanoyl + 0.00309647 Ubiquinone-8 + 0.0250106 Peptidoglycan polymer (n subunits) + 0.010648 Diisoheptadecanoylphosphatidylethanolamine + 0.010648 Dianteisoheptadecanoylphosphatidylethanolamine + 0.010648 Diisoheptadecanoylphosphatidylglycerol + 0.010648 Dianteisoheptadecanoylphosphatidylglycerol + 0.010648 Stearoylcardiolipin (B. subtilis) + 0.010648 Isoheptadecanoylcardiolipin (B. subtilis) + 0.010648 Anteisoheptadecanoylcardiolipin (B. subtilis) + Protein biosynthesis + DNA replication + RNA transcription -> 40 ADP + 39.9969 Phosphate + 0.484608 PPi + 40 H+ + 0.00309647 Dimethylbenzimidazole + 0.00309647 Cobinamide + Biomass + 0.00309647 apo-ACP + 0.0250106 Peptidoglycan polymer (n-1 subunits) | cytosol | - | - | -
Peptidoglycan subunit synthesis | Undecaprenyl-diphospho-N-acetylmuramoyl--N-acetylglucosamine-L-ala-D-glu-meso-2-6-diaminopimeloyl-D-ala-D-ala + Peptidoglycan polymer (n-1 subunits) <-> Bactoprenyl diphosphate + Peptidoglycan polymer (n subunits) | cytosol | - | RM11_RS02000 and RM11_RS02990 | -
anteisoheptadecanoyl-CDPdiacylglycerol:sn-glycerol-3-phosphate 3-phosphatidyltransferase | Glycerol-3-phosphate + CDP-1,2-dianteisoheptadecanoylglycerol <-> CMP + Dianteisoheptadecanoylphosphatidylglycerophosphate | cytosol | 2.7.8.5 | RM11_RS02415 | -
anteisoheptadecanoyl-Phosphatidylglycerophosphate phosphohydrolase | H2O + Dianteisoheptadecanoylphosphatidylglycerophosphate -> Phosphate + H+ + Dianteisoheptadecanoylphosphatidylglycerol | cytosol | 3.1.3.27 | - | -
anteisoheptadecanoyl-cardiolipin synthase | 2 Dianteisoheptadecanoylphosphatidylglycerol <-> Glycerol + Anteisoheptadecanoylcardiolipin (B. subtilis) | cytosol | - | RM11_RS00825 | -
stearoyl-cardiolipin synthase | 2 Phosphatidylglycerol dioctadecanoyl <-> Glycerol + Stearoylcardiolipin (B. subtilis) | cytosol | - | RM11_RS00825 | -
isoheptadecanoyl-cardiolipin synthase | 2 Diisoheptadecanoylphosphatidylglycerol <-> Glycerol + Isoheptadecanoylcardiolipin (B. subtilis) | cytosol | - | RM11_RS00825 | -
myristoyl-cardiolipin synthase | 2 Phosphatidylglycerol ditetradecanoyl <-> Glycerol + Myristoylcardiolipin (B. subtilis) | cytosol | - | RM11_RS00825 | -
isohexadecanoyl-cardiolipin synthase | 2 Diisohexadecanoylphosphatidylglycerol <-> Glycerol + Isohexadecanoylcardiolipin (B. subtilis) | cytosol | - | RM11_RS00825 | -
isopentadecanoyl-cardiolipin synthase | 2 Diisopentadecanoylphosphatidylglycerol <-> Glycerol + Isopentadecanoylcardiolipin (B. subtilis) | cytosol | - | RM11_RS00825 | -
palmitoyl-cardiolipin synthase | 2 Phosphatidylglycerol dihexadecanoyl <-> Glycerol + Palmitoylcardiolipin (B. subtilis) | cytosol | - | RM11_RS00825 | -
isotetradecanoyl-cardiolipin synthase | 2 Diisotetradecanoylphosphatidylglycerol <-> Glycerol + Isotetradecanoylcardiolipin (B. subtilis) | cytosol | - | RM11_RS00825 | -
anteisopentadecanoyl-cardiolipin synthase | 2 Dianteisopentadecanoylphosphatidylglycerol <-> Glycerol + Anteisopentadecanoylcardiolipin (B. subtilis) | cytosol | - | RM11_RS00825 | -
12-methyl-tetra-decanoyl-ACP:[acyl-carrier-protein] transferase | CoA + 2 H+ + 12-methyl-tetra-decanoyl-ACP <-> fa4coa + ACP | cytosol | 2.3.1.0 | RM11_RS02315 | -
anteisopentadecanoyl-glycerol-3-phosphate O-acyltransferase | Glycerol-3-phosphate + fa4coa -> CoA + 1-anteisopentadecanoyl-sn-glycerol 3-phosphate | cytosol | 2.3.1.15 | RM11_RS02785 and RM11_RS03225 | -
12-methyl-tridecanoyl-ACP:[acyl-carrier-protein] transferase | CoA + 2 H+ + 12-methyl-tridecanoyl-ACP <-> fa1coa + ACP | cytosol | 2.3.1.0 | RM11_RS02315 | -
isotetradecanoyl-glycerol-3-phosphate O-acyltransferase | Glycerol-3-phosphate + fa1coa -> CoA + 1-isotetradecanoyl-sn-glycerol 3-phosphate | cytosol | 2.3.1.15 | RM11_RS02785 and RM11_RS03225 | -
15-methyl-hexa-decanoyl-ACP:[acyl-carrier-protein] transferase | CoA + 2 H+ + 15-methyl-hexa-decanoyl-ACP <-> fa11coa + ACP | cytosol | 2.3.1.0 | RM11_RS02315 | -
isoheptadecanoyl-glycerol-3-phosphate O-acyltransferase | Glycerol-3-phosphate + fa11coa -> CoA + 1-isoheptadecanoyl-sn-glycerol 3-phosphate | cytosol | 2.3.1.15 | RM11_RS02785 and RM11_RS03225 | -
isoheptadecanoyl-1-acylglycerol-3-phosphate O-acyltransferase | fa11coa + 1-isoheptadecanoyl-sn-glycerol 3-phosphate -> CoA + H+ + 1,2-diisoheptadecanoyl-sn-glycerol 3-phosphate | cytosol | 2.3.1.51 | - | -
isoheptadecanoyl-phosphatidate cytidylyltransferase | CTP + 1,2-diisoheptadecanoyl-sn-glycerol 3-phosphate <-> PPi + H+ + CDP-1,2-diisoheptadecanoylglycerol | cytosol | 2.7.7.41 | RM11_RS03495 | -
isoheptadecanoyl-CDPdiacylglycerol-serine O-phosphatidyltransferase | L-Serine + CDP-1,2-diisoheptadecanoylglycerol -> CMP + 2 H+ + Diisoheptadecanoylphosphatidylserine | cytosol | 2.7.8.8 | RM11_RS02260 | -
isoheptadecanoyl-phosphatidylserine decarboxylase | 2 H+ + Diisoheptadecanoylphosphatidylserine <-> CO2 + Diisoheptadecanoylphosphatidylethanolamine | cytosol | 4.1.1.65 | RM11_RS02255 | -
isoheptadecanoyl-CDPdiacylglycerol:sn-glycerol-3-phosphate 3-phosphatidyltransferase | Glycerol-3-phosphate + CDP-1,2-diisoheptadecanoylglycerol <-> CMP + Diisoheptadecanoylphosphatidylglycerophosphate | cytosol | 2.7.8.5 | RM11_RS02415 | -
isoheptadecanoyl-Phosphatidylglycerophosphate phosphohydrolase | H2O + Diisoheptadecanoylphosphatidylglycerophosphate -> Phosphate + H+ + Diisoheptadecanoylphosphatidylglycerol | cytosol | 3.1.3.27 | - | -
14-methyl-pentadecanoyl-ACP:[acyl-carrier-protein] transferase | CoA + 2 H+ + 14-methyl-pentadecanoyl-ACP <-> fa6coa + ACP | cytosol | 2.3.1.0 | RM11_RS02315 | -
isohexadecanoyl-glycerol-3-phosphate O-acyltransferase | Glycerol-3-phosphate + fa6coa -> CoA + 1-isohexadecanoyl-sn-glycerol 3-phosphate | cytosol | 2.3.1.15 | RM11_RS02785 and RM11_RS03225 | -
3-methylbutanoyl-CoA:[acyl-carrier-protein] transferase | Isovaleryl-CoA + ACP <-> CoA + H+ + isovaleryl-ACP | cytosol | 2.3.1.0 | RM11_RS02315 | -
3-methylbutanoyl-ACP:malonyl-[acyl-carrier-protein] C-acyltransferase (decarboxylating) | Malonyl-acyl-carrierprotein- + isovaleryl-ACP -> CO2 + ACP + 5-methyl-3-oxo-hexanoyl-ACP | cytosol | 2.3.1.0 | RM11_RS02790 and RM11_RS02330 and RM11_RS02700 and RM11_RS02695 | -
5-methyl-3-oxo-hexanoyl-ACP:NADP+ oxidoreductase | NADPH + H+ + 5-methyl-3-oxo-hexanoyl-ACP <-> NADP + 5-methyl-3-hydroxy-hexanoyl-ACP | cytosol | 1.1.1.0 | RM11_RS02320 | -
5-methyl-3-hydroxy-hexanoyl-ACP hydro-lyase | 5-methyl-3-hydroxy-hexanoyl-ACP -> H2O + 5-methyl-trans-hex-2-enoyl-ACP | cytosol | 4.2.1.0 | - | -
5-methyl-trans-hex-2-enoyl-ACP:NAD+ oxidoreductase (A-specific) | NADH + H+ + 5-methyl-trans-hex-2-enoyl-ACP -> NAD + 5-methyl-hexanoyl-ACP | cytosol | 1.3.1.0 | RM11_RS01790 and RM11_RS00590 | -
5-methyl-hexanoyl-ACP:malonyl-[acyl-carrier-protein] C-acyltransferase (decarboxylating) | Malonyl-acyl-carrierprotein- + 5-methyl-hexanoyl-ACP -> CO2 + ACP + 7-methyl-3-oxo-octanoyl-ACP | cytosol | 2.3.1.0 | RM11_RS02695 and RM11_RS02330 and RM11_RS02700 and RM11_RS02790 | -
7-methyl-3-oxo-octanoyl-ACP:NADP+ oxidoreductase | NADPH + H+ + 7-methyl-3-oxo-octanoyl-ACP <-> NADP + 7-methyl-3-hydroxy-octanoyl-ACP | cytosol | 1.1.1.0 | RM11_RS02320 | -
7-methyl-3-hydroxy-octanoyl-ACP hydro-lyase | 7-methyl-3-hydroxy-octanoyl-ACP -> H2O + 7-methyl-trans-oct-2-enoyl-ACP | cytosol | 4.2.1.0 | - | -
7-methyl-trans-oct-2-enoyl-ACP:NAD+ oxidoreductase (A-specific) | NADH + H+ + 7-methyl-trans-oct-2-enoyl-ACP -> NAD + 7-methyl-octanoyl-ACP | cytosol | 1.3.1.0 | RM11_RS01790 and RM11_RS00590 | -
7-methyl-octanoyl-ACP:malonyl-[acyl-carrier-protein] C-acyltransferase (decarboxylating) | Malonyl-acyl-carrierprotein- + 7-methyl-octanoyl-ACP -> CO2 + ACP + 9-methyl-3-oxo-decanoyl-ACP | cytosol | 2.3.1.0 | RM11_RS02790 and RM11_RS02330 and RM11_RS02700 and RM11_RS02695 | -
9-methyl-3-oxo-decanoyl-ACP:NADP+ oxidoreductase | NADPH + H+ + 9-methyl-3-oxo-decanoyl-ACP <-> NADP + 9-methyl-3-hydroxy-decanoyl-ACP | cytosol | 1.1.1.0 | RM11_RS02320 | -
9-methyl-3-hydroxy-decanoyl-ACP hydro-lyase | 9-methyl-3-hydroxy-decanoyl-ACP -> H2O + 9-methyl-trans-dec-2-enoyl-ACP | cytosol | 4.2.1.0 | - | -
9-methyl-trans-dec-2-enoyl-ACP:NAD+ oxidoreductase (A-specific) | NADH + H+ + 9-methyl-trans-dec-2-enoyl-ACP -> NAD + 9-methyl-decanoyl-ACP | cytosol | 1.3.1.0 | RM11_RS01790 and RM11_RS00590 | -
9-methyl-decanoyl-ACP:malonyl-[acyl-carrier-protein] C-acyltransferase (decarboxylating) | Malonyl-acyl-carrierprotein- + 9-methyl-decanoyl-ACP -> CO2 + ACP + 11-methyl-3-oxo-dodecanoyl-ACP | cytosol | 2.3.1.0 | RM11_RS02695 and RM11_RS02330 and RM11_RS02700 and RM11_RS02790 | -
11-methyl-3-oxo-dodecanoyl-ACP:NADP+ oxidoreductase | NADPH + H+ + 11-methyl-3-oxo-dodecanoyl-ACP <-> NADP + 11-methyl-3-hydroxy-dodecanoyl-ACP | cytosol | 1.1.1.0 | RM11_RS02320 | -
11-methyl-3-hydroxy-dodecanoyl-ACP hydro-lyase | 11-methyl-3-hydroxy-dodecanoyl-ACP -> H2O + 11-methyl-trans-dodec-2-enoyl-ACP | cytosol | 4.2.1.0 | - | -
11-methyl-trans-dodec-2-enoyl-ACP:NAD+ oxidoreductase (A-specific) | NADH + H+ + 11-methyl-trans-dodec-2-enoyl-ACP -> NAD + 11-methyl-dodecanoyl-ACP | cytosol | 1.3.1.0 | RM11_RS01790 and RM11_RS00590 | -
11-methyl-dodecanoyl-ACP:malonyl-[acyl-carrier-protein] C-acyltransferase (decarboxylating) | Malonyl-acyl-carrierprotein- + 11-methyl-dodecanoyl-ACP -> CO2 + ACP + 13-methyl-3-oxo-tetra-decanoyl-ACP | cytosol | 2.3.1.0 | RM11_RS02695 and RM11_RS02330 and RM11_RS02700 and RM11_RS02790 | -
13-methyl-3-oxo-tetra-decanoyl-ACP:NADP+ oxidoreductase | NADPH + H+ + 13-methyl-3-oxo-tetra-decanoyl-ACP <-> NADP + 13-methyl-3-hydroxy-tetra-decanoyl-ACP | cytosol | 1.1.1.0 | RM11_RS02320 | -
13-methyl-3-hydroxy-tetra-decanoyl-ACP hydro-lyase | 13-methyl-3-hydroxy-tetra-decanoyl-ACP -> H2O + 13-methyl-trans-tetra-dec-2-enoyl-ACP | cytosol | 4.2.1.0 | - | -
13-methyl-trans-tetra-dec-2-enoyl-ACP:NAD+ oxidoreductase (A-specific) | NADH + H+ + 13-methyl-trans-tetra-dec-2-enoyl-ACP -> NAD + 13-methyl-tetra-decanoyl-ACP | cytosol | 1.3.1.0 | RM11_RS01790 and RM11_RS00590 | -
13-methyl-tetra-decanoyl-ACP:malonyl-[acyl-carrier-protein] C-acyltransferase (decarboxylating) | Malonyl-acyl-carrierprotein- + 13-methyl-tetra-decanoyl-ACP -> CO2 + ACP + 15-methyl-3-oxo-hexa-decanoyl-ACP | cytosol | 2.3.1.0 | RM11_RS02790 and RM11_RS02330 and RM11_RS02700 and RM11_RS02695 | -
15-methyl-3-oxo-hexa-decanoyl-ACP:NADP+ oxidoreductase | NADPH + H+ + 15-methyl-3-oxo-hexa-decanoyl-ACP <-> NADP + 15-methyl-3-hydroxy-hexa-decanoyl-ACP | cytosol | 1.1.1.0 | RM11_RS02320 | -
15-methyl-3-hydroxy-hexa-decanoyl-ACP hydro-lyase | 15-methyl-3-hydroxy-hexa-decanoyl-ACP -> H2O + 15-methyl-trans-hexa-dec-2-enoyl-ACP | cytosol | 4.2.1.0 | - | -
15-methyl-trans-hexa-dec-2-enoyl-ACP:NAD+ oxidoreductase (A-specific) | NADH + H+ + 15-methyl-trans-hexa-dec-2-enoyl-ACP -> NAD + 15-methyl-hexa-decanoyl-ACP | cytosol | 1.3.1.0 | RM11_RS01790 and RM11_RS00590 | -
4-methyl-3-oxo-pentanoyl-ACP:NADP+ oxidoreductase | NADPH + H+ + 4-methyl-3-oxo-pentanoyl-ACP <-> NADP + 4-methyl-3-hydroxy-pentanoyl-ACP | cytosol | 1.1.1.0 | RM11_RS02320 | -
4-methyl-3-oxo-hexanoyl-ACP:NADP+ oxidoreductase | NADPH + H+ + 4-methyl-3-oxo-hexanoyl-ACP <-> NADP + 4-methyl-3-hydroxy-hexanoyl-ACP | cytosol | 1.1.1.0 | RM11_RS02320 | -
4-methyl-3-hydroxy-hexanoyl-ACP hydro-lyase | 4-methyl-3-hydroxy-hexanoyl-ACP -> H2O + 4-methyl-trans-hex-2-enoyl-ACP | cytosol | 4.2.1.0 | - | -
4-methyl-trans-hex-2-enoyl-ACP:NAD+ oxidoreductase (A-specific) | NADH + H+ + 4-methyl-trans-hex-2-enoyl-ACP -> NAD + 4-methyl-hexanoyl-ACP | cytosol | 1.3.1.0 | RM11_RS01790 and RM11_RS00590 | -
4-methyl-hexanoyl-ACP:malonyl-[acyl-carrier-protein] C-acyltransferase (decarboxylating) | Malonyl-acyl-carrierprotein- + 4-methyl-hexanoyl-ACP -> CO2 + ACP + 6-methyl-3-oxo-octanoyl-ACP | cytosol | 2.3.1.0 | RM11_RS02695 and RM11_RS02330 and RM11_RS02700 and RM11_RS02790 | -
6-methyl-3-oxo-octanoyl-ACP:NADP+ oxidoreductase | NADPH + H+ + 6-methyl-3-oxo-octanoyl-ACP <-> NADP + 6-methyl-3-hydroxy-octanoyl-ACP | cytosol | 1.1.1.0 | RM11_RS02320 | -
6-methyl-3-hydroxy-octanoyl-ACP hydro-lyase | 6-methyl-3-hydroxy-octanoyl-ACP -> H2O + 6-methyl-trans-oct-2-enoyl-ACP | cytosol | 4.2.1.0 | - | -
6-methyl-trans-oct-2-enoyl-ACP:NAD+ oxidoreductase (A-specific) | NADH + H+ + 6-methyl-trans-oct-2-enoyl-ACP -> NAD + 6-methyl-octanoyl-ACP | cytosol | 1.3.1.0 | RM11_RS01790 and RM11_RS00590 | -
6-methyl-octanoyl-ACP:malonyl-[acyl-carrier-protein] C-acyltransferase (decarboxylating) | Malonyl-acyl-carrierprotein- + 6-methyl-octanoyl-ACP -> CO2 + ACP + 8-methyl-3-oxo-decanoyl-ACP | cytosol | 2.3.1.0 | RM11_RS02790 and RM11_RS02330 and RM11_RS02700 and RM11_RS02695 | -
8-methyl-3-oxo-decanoyl-ACP:NADP+ oxidoreductase | NADPH + H+ + 8-methyl-3-oxo-decanoyl-ACP <-> NADP + 8-methyl-3-hydroxy-decanoyl-ACP | cytosol | 1.1.1.0 | RM11_RS02320 | -
8-methyl-3-hydroxy-decanoyl-ACP hydro-lyase | 8-methyl-3-hydroxy-decanoyl-ACP -> H2O + 8-methyl-trans-dec-2-enoyl-ACP | cytosol | 4.2.1.0 | - | -
8-methyl-trans-dec-2-enoyl-ACP:NAD+ oxidoreductase (A-specific) | NADH + H+ + 8-methyl-trans-dec-2-enoyl-ACP -> NAD + 8-methyl-decanoyl-ACP | cytosol | 1.3.1.0 | RM11_RS01790 and RM11_RS00590 | -
8-methyl-decanoyl-ACP:malonyl-[acyl-carrier-protein] C-acyltransferase (decarboxylating) | Malonyl-acyl-carrierprotein- + 8-methyl-decanoyl-ACP -> CO2 + ACP + 10-methyl-3-oxo-dodecanoyl-ACP | cytosol | 2.3.1.0 | RM11_RS02695 and RM11_RS02330 and RM11_RS02700 and RM11_RS02790 | -
10-methyl-3-oxo-dodecanoyl-ACP:NADP+ oxidoreductase | NADPH + H+ + 10-methyl-3-oxo-dodecanoyl-ACP <-> NADP + 10-methyl-3-hydroxy-dodecanoyl-ACP | cytosol | 1.1.1.0 | RM11_RS02320 | -
10-methyl-3-hydroxy-dodecanoyl-ACP hydro-lyase | 10-methyl-3-hydroxy-dodecanoyl-ACP -> H2O + 10-methyl-trans-dodec-2-enoyl-ACP | cytosol | 4.2.1.0 | - | -
10-methyl-trans-dodec-2-enoyl-ACP:NAD+ oxidoreductase (A-specific) | NADH + H+ + 10-methyl-trans-dodec-2-enoyl-ACP -> NAD + 10-methyl-dodecanoyl-ACP | cytosol | 1.3.1.0 | RM11_RS01790 and RM11_RS00590 | -
10-methyl-dodecanoyl-ACP:malonyl-[acyl-carrier-protein] C-acyltransferase (decarboxylating) | Malonyl-acyl-carrierprotein- + 10-methyl-dodecanoyl-ACP -> CO2 + ACP + 12-methyl-3-oxo-tetra-decanoyl-ACP | cytosol | 2.3.1.0 | RM11_RS02790 and RM11_RS02330 and RM11_RS02700 and RM11_RS02695 | -
12-methyl-3-oxo-tetra-decanoyl-ACP:NADP+ oxidoreductase | NADPH + H+ + 12-methyl-3-oxo-tetra-decanoyl-ACP <-> NADP + 12-methyl-3-hydroxy-tetra-decanoyl-ACP | cytosol | 1.1.1.0 | RM11_RS02320 | -
12-methyl-3-hydroxy-tetra-decanoyl-ACP hydro-lyase | 12-methyl-3-hydroxy-tetra-decanoyl-ACP -> H2O + 12-methyl-trans-tetra-dec-2-enoyl-ACP | cytosol | 4.2.1.0 | - | -
12-methyl-trans-tetra-dec-2-enoyl-ACP:NAD+ oxidoreductase (A-specific) | NADH + H+ + 12-methyl-trans-tetra-dec-2-enoyl-ACP -> NAD + 12-methyl-tetra-decanoyl-ACP | cytosol | 1.3.1.0 | RM11_RS01790 and RM11_RS00590 | -
12-methyl-tetra-decanoyl-ACP:malonyl-[acyl-carrier-protein] C-acyltransferase (decarboxylating) | Malonyl-acyl-carrierprotein- + 12-methyl-tetra-decanoyl-ACP -> CO2 + ACP + 14-methyl-3-oxo-hexa-decanoyl-ACP | cytosol | 2.3.1.0 | RM11_RS02790 and RM11_RS02330 and RM11_RS02700 and RM11_RS02695 | -
14-methyl-3-oxo-hexa-decanoyl-ACP:NADP+ oxidoreductase | NADPH + H+ + 14-methyl-3-oxo-hexa-decanoyl-ACP <-> NADP + 14-methyl-3-hydroxy-hexa-decanoyl-ACP | cytosol | 1.1.1.0 | RM11_RS02320 | -
14-methyl-3-hydroxy-hexa-decanoyl-ACP hydro-lyase | 14-methyl-3-hydroxy-hexa-decanoyl-ACP -> H2O + 14-methyl-trans-hexa-dec-2-enoyl-ACP | cytosol | 4.2.1.0 | - | -
14-methyl-trans-hexa-dec-2-enoyl-ACP:NAD+ oxidoreductase (A-specific) | NADH + H+ + 14-methyl-trans-hexa-dec-2-enoyl-ACP -> NAD + 14-methyl-hexa-decanoyl-ACP | cytosol | 1.3.1.0 | RM11_RS01790 and RM11_RS00590 | -
DNA replication | -> DNA replication | cytosol | - | RM11_RS04375 and RM11_RS03935 and RM11_RS06110 and RM11_RS03940 and RM11_RS05720 and RM11_RS00545 and RM11_RS04355 and RM11_RS04560 and RM11_RS03815 and RM11_RS01085 and RM11_RS03080 and RM11_RS06555 and RM11_RS03780 and RM11_RS00550 and RM11_RS03325 and RM11_RS00195 | -
aminopeptidase | H2O + gly-asp-L <-> Glycine + L-Aspartate | cytosol | 3.4.13.18 | RM11_RS03140 or RM11_RS02075 or RM11_RS00945 | -
Gly-Phe aminopeptidase | H2O + Gly-Phe <-> Glycine + L-Phenylalanine | cytosol | 3.4.11.2 | RM11_RS03140 or RM11_RS02075 or RM11_RS00945 | -
aminopeptidase | H2O + L-alanylglycine <-> Glycine + L-Alanine | cytosol | 3.4.13.18 | RM11_RS03140 or RM11_RS02075 or RM11_RS00945 | -
Gly-Try aminopeptidase | H2O + Gly-Tyr <-> Glycine + L-Tyrosine | cytosol | 3.4.11.2 | RM11_RS03140 or RM11_RS02075 or RM11_RS00945 | -
aminopeptidase | H2O + Gly-Gln <-> Glycine + L-Glutamine | cytosol | 3.4.13.18 | RM11_RS03140 or RM11_RS02075 or RM11_RS00945 | -
Gly-Cys aminopeptidase | H2O + Gly-Cys <-> Glycine + L-Cysteine | cytosol | 3.4.11.2 | RM11_RS03140 or RM11_RS02075 or RM11_RS00945 | -
methionyl aminopeptidase | H2O + gly-glu-L <-> L-Glutamate + Glycine | cytosol | - | RM11_RS03140 or RM11_RS02075 or RM11_RS00945 | -
10-Formyltetrahydrofolate:L-glutamate ligase (ADP-forming) | ATP + L-Glutamate + 10-Formyltetrahydrofolate -> ADP + Phosphate + H+ + 10-Formyl-THF-L-glutamate | cytosol | 6.3.2.12, 6.3.2.17 | RM11_RS00165 | -
methionyl aminopeptidase | H2O + ala-L-glu-L <-> L-Glutamate + L-Alanine | cytosol | - | RM11_RS03140 or RM11_RS02075 or RM11_RS00945 | -
4-Hydroxy-L-glutamate:2-oxoglutarate aminotransferase | 2-Oxoglutarate + 4-Hydroxy-L-glutamate <-> L-Glutamate + 4-Hydroxy-2-oxoglutarate | cytosol | 2.6.1.23 | RM11_RS04605 | -
methionyl aminopeptidase | H2O + ala-L-Thr-L <-> L-Alanine + L-Threonine | cytosol | - | RM11_RS03140 or RM11_RS02075 or RM11_RS00945 | -
aminopeptidase | H2O + Ala-Gln <-> L-Alanine + L-Glutamine | cytosol | 3.4.13.18 | RM11_RS03140 or RM11_RS02075 or RM11_RS00945 | -
aminopeptidase | H2O + ala-L-asp-L <-> L-Alanine + L-Aspartate | cytosol | 3.4.13.18 | RM11_RS03140 or RM11_RS02075 or RM11_RS00945 | -
aminopeptidase | H2O + Ala-His <-> L-Alanine + L-Histidine | cytosol | 3.4.13.18 | RM11_RS03140 or RM11_RS02075 or RM11_RS00945 | -
methionyl aminopeptidase | H2O + H+ + met-L-ala-L <-> L-Alanine + L-Methionine | cytosol | - | RM11_RS03140 or RM11_RS02075 or RM11_RS00945 | -
aminopeptidase | H2O + Gly-Met <-> Glycine + L-Methionine | cytosol | 3.4.13.18 | RM11_RS03140 or RM11_RS02075 or RM11_RS00945 | -
Gly-Leu aminopeptidase | H2O + Gly-Leu <-> Glycine + L-Leucine | cytosol | 3.4.11.2 | RM11_RS03140 or RM11_RS02075 or RM11_RS00945 | -
methionyl aminopeptidase | H2O + gly-asn-L <-> Glycine + L-Asparagine | cytosol | - | RM11_RS03140 or RM11_RS02075 or RM11_RS00945 | -
para-aminobenzoate synthetase component II | L-Glutamine + Chorismate -> Pyruvate + L-Glutamate + H+ + ABEE | cytosol | - | - | -
2-Acetolactate pyruvate-lyase (carboxylating) | Pyruvate + 2-Hydroxyethyl-ThPP -> TPP + ALCTT | cytosol | 2.2.1.6 | - | -
2-Acetolactate methylmutase | ALCTT <-> 2-Oxo-3-hydroxyisovalerate | cytosol | 5.4.99.3 | RM11_RS04275 | -
isohexadecanoyl-phosphatidate cytidylyltransferase | CTP + 1,2-diisohexadecanoyl-sn-glycerol 3-phosphate <-> PPi + H+ + CDP-1,2-diisohexadecanoylglycerol | cytosol | 2.7.7.41 | RM11_RS03495 | -
isohexadecanoyl-CDPdiacylglycerol-serine O-phosphatidyltransferase | L-Serine + CDP-1,2-diisohexadecanoylglycerol -> CMP + 2 H+ + Diisohexadecanoylphosphatidylserine | cytosol | 2.7.8.8 | RM11_RS02260 | -
isohexadecanoyl-phosphatidylserine decarboxylase | 2 H+ + Diisohexadecanoylphosphatidylserine <-> CO2 + Diisohexadecanoylphosphatidylethanolamine | cytosol | 4.1.1.65 | RM11_RS02255 | -
isohexadecanoyl-CDPdiacylglycerol:sn-glycerol-3-phosphate 3-phosphatidyltransferase | Glycerol-3-phosphate + CDP-1,2-diisohexadecanoylglycerol <-> CMP + Diisohexadecanoylphosphatidylglycerophosphate | cytosol | 2.7.8.5 | RM11_RS02415 | -
NAD kinase (dTTP) | NAD + TTP <-> NADP + H+ + dTDP | cytosol | 2.7.1.23 | RM11_RS03385 | -
methionyl aminopeptidase | H2O + gly-pro-L -> Glycine + L-Proline | cytosol | - | RM11_RS03140 or RM11_RS02075 or RM11_RS00945 | -
isotetradecanoyl-phosphatidate cytidylyltransferase | CTP + 1,2-diisotetradecanoyl-sn-glycerol 3-phosphate <-> PPi + H+ + CDP-1,2-diisotetradecanoylglycerol | cytosol | 2.7.7.41 | RM11_RS03495 | -
isotetradecanoyl-CDPdiacylglycerol-serine O-phosphatidyltransferase | L-Serine + CDP-1,2-diisotetradecanoylglycerol -> CMP + 2 H+ + Diisotetradecanoylphosphatidylserine | cytosol | 2.7.8.8 | RM11_RS02260 | -
isotetradecanoyl-phosphatidylserine decarboxylase | 2 H+ + Diisotetradecanoylphosphatidylserine <-> CO2 + Diisotetradecanoylphosphatidylethanolamine | cytosol | 4.1.1.65 | RM11_RS02255 | -
isotetradecanoyl-CDPdiacylglycerol:sn-glycerol-3-phosphate 3-phosphatidyltransferase | Glycerol-3-phosphate + CDP-1,2-diisotetradecanoylglycerol <-> CMP + Diisotetradecanoylphosphatidylglycerophosphate | cytosol | 2.7.8.5 | RM11_RS02415 | -
NCAIR synthetase and NCAIR mutase | ATP + H2CO3 + AIR -> ADP + Phosphate + H+ + 5'-Phosphoribosyl-4-carboxy-5-aminoimidazole | cytosol | - | RM11_RS05605 and RM11_RS05610 | -
14-methyl-trans-pentadec-2-enoyl-ACP:NAD+ oxidoreductase (A-specific) | NADH + H+ + 14-methyl-trans-pentadec-2-enoyl-ACP -> NAD + 14-methyl-pentadecanoyl-ACP | cytosol | 1.3.1.0 | RM11_RS01790 and RM11_RS00590 | -
Acetyl-CoA:carbon-dioxide ligase (ADP-forming) | Acetyl-CoA + Carboxybiotin-carboxyl-carrier protein -> Malonyl-CoA + Holo-[carboxylase] | cytosol | 6.4.1.2 | RM11_RS06605 and RM11_RS00170 | -
10-methyl-trans-undec-2-enoyl-ACP:NAD+ oxidoreductase (A-specific) | NADH + H+ + 10-methyl-trans-undec-2-enoyl-ACP -> NAD + 10-methyl-undecanoyl-ACP | cytosol | 1.3.1.0 | RM11_RS01790 and RM11_RS00590 | -
10-methyl-undecanoyl-ACP:malonyl-[acyl-carrier-protein] C-acyltransferase (decarboxylating) | Malonyl-acyl-carrierprotein- + 10-methyl-undecanoyl-ACP -> CO2 + ACP + 12-methyl-3-oxo-tridecanoyl-ACP | cytosol | 2.3.1.0 | RM11_RS02790 and RM11_RS02330 and RM11_RS02700 and RM11_RS02695 | -
12-methyl-3-oxo-tridecanoyl-ACP:NADP+ oxidoreductase | NADPH + H+ + 12-methyl-3-oxo-tridecanoyl-ACP <-> NADP + 12-methyl-3-hydroxy-tridecanoyl-ACP | cytosol | 1.1.1.0 | RM11_RS02320 | -
6-methyl-trans-hept-2-enoyl-ACP:NAD+ oxidoreductase (A-specific) | NADH + H+ + 6-methyl-trans-hept-2-enoyl-ACP -> NAD + 6-methyl-heptanoyl-ACP | cytosol | 1.3.1.0 | RM11_RS01790 and RM11_RS00590 | -
6-methyl-heptanoyl-ACP:malonyl-[acyl-carrier-protein] C-acyltransferase (decarboxylating) | Malonyl-acyl-carrierprotein- + 6-methyl-heptanoyl-ACP -> CO2 + ACP + 8-methyl-3-oxo-nonanoyl-ACP | cytosol | 2.3.1.0 | RM11_RS02790 and RM11_RS02330 and RM11_RS02700 and RM11_RS02695 | -
8-methyl-3-oxo-nonanoyl-ACP:NADP+ oxidoreductase | NADPH + H+ + 8-methyl-3-oxo-nonanoyl-ACP <-> NADP + 8-methyl-3-hydroxy-nonanoyl-ACP | cytosol | 1.1.1.0 | RM11_RS02320 | -
guanylate kinase (GMP:dATP) | H+ + dATP + GMP <-> GDP + dADP | cytosol | - | RM11_RS02340 | -
RNA transcription | -> RNA transcription | cytosol | - | RM11_RS04655 and RM11_RS04005 and RM11_RS01010 and RM11_RS04845 and RM11_RS03570 and RM11_RS06360 and RM11_RS02195 and RM11_RS04555 and RM11_RS03565 | -
aldehyde dehydrogenase (aminoacetaldehyde, NAD) | H2O + NAD + Aminoacetaldehyde -> NADH + Glycine + 2 H+ | cytosol | - | RM11_RS01405 | -
aminopeptidase | H2O + Ala-Leu -> L-Alanine + L-Leucine | cytosol | 3.4.13.18 | RM11_RS03140 or RM11_RS02075 or RM11_RS00945 | -
2-octaprenyl-6-methoxyphenol hydroxylase | O2 + 2-Octaprenyl-6-methoxyphenol -> H2O + 2-Octaprenyl-6-methoxy-1,4-benzoquinone | cytosol | - | RM11_RS03055 | -
Protein biosynthesis | -> Protein biosynthesis | cytosol | - | RM11_RS02240 and RM11_RS03120 and RM11_RS03200 and RM11_RS04105 and RM11_RS00655 and RM11_RS04110 and RM11_RS00615 and RM11_RS05295 and RM11_RS06435 and RM11_RS04050 and RM11_RS04000 and RM11_RS02290 and RM11_RS04125 and RM11_RS01585 and RM11_RS03340 and RM11_RS05335 and RM11_RS03575 and RM11_RS04065 and RM11_RS03005 and RM11_RS03430 and RM11_RS03580 and RM11_RS00395 and RM11_RS03785 and RM11_RS04045 and RM11_RS06355 and RM11_RS02300 and RM11_RS00980 and RM11_RS02305 and RM11_RS04095 and RM11_RS03515 and RM11_RS03245 and RM11_RS03855 and RM11_RS00345 and RM11_RS00385 and RM11_RS04840 and RM11_RS06400 and RM11_RS04010 and RM11_RS03195 and RM11_RS01205 and RM11_RS04030 and RM11_RS04070 and RM11_RS03075 and RM11_RS03335 and RM11_RS04120 and RM11_RS05835 and RM11_RS03645 and RM11_RS06055 and RM11_RS04040 and RM11_RS03585 and RM11_RS04080 and RM11_RS04145 and RM11_RS04035 and RM11_RS05615 and RM11_RS00380 and RM11_RS04090 and RM11_RS04075 and RM11_RS02450 and RM11_RS00390 and RM11_RS04060 and RM11_RS04015 and RM11_RS01590 and RM11_RS00540 and RM11_RS05960 and RM11_RS04150 and RM11_RS04100 and RM11_RS04180 and RM11_RS04085 and RM11_RS06125 and RM11_RS03980 and RM11_RS00650 and RM11_RS04130 and RM11_RS04115 and RM11_RS02805 and RM11_RS04055 | -
anteisopentadecanoyl-phosphatidate cytidylyltransferase | CTP + 1,2-dianteisopentadecanoyl-sn-glycerol 3-phosphate <-> PPi + H+ + CDP-1,2-dianteisopentadecanoylglycerol | cytosol | 2.7.7.41 | RM11_RS03495 | -
anteisopentadecanoyl-CDPdiacylglycerol-serine O-phosphatidyltransferase | L-Serine + CDP-1,2-dianteisopentadecanoylglycerol -> CMP + 2 H+ + Dianteisopentadecanoylphosphatidylserine | cytosol | 2.7.8.8 | RM11_RS02260 | -
anteisopentadecanoyl-phosphatidylserine decarboxylase | 2 H+ + Dianteisopentadecanoylphosphatidylserine <-> CO2 + Dianteisopentadecanoylphosphatidylethanolamine | cytosol | 4.1.1.65 | RM11_RS02255 | -
anteisopentadecanoyl-CDPdiacylglycerol:sn-glycerol-3-phosphate 3-phosphatidyltransferase | Glycerol-3-phosphate + CDP-1,2-dianteisopentadecanoylglycerol <-> CMP + Dianteisopentadecanoylphosphatidylglycerophosphate | cytosol | 2.7.8.5 | RM11_RS02415 | -
3-Oxooctodecanoyl-ACP:malonyl-[acyl-carrier-protein] C-acyltransferase (decarboxylating) | hexadecanoyl-acp + Malonyl-acyl-carrierprotein- -> CO2 + ACP + 3-Oxooctodecanoyl-ACP | cytosol | 2.3.1.0 | RM11_RS02695 and RM11_RS02330 and RM11_RS02700 and RM11_RS02790 | -
3-Hydroxyoctodecanoyl-ACP:NADP+ oxidoreductase | NADPH + H+ + 3-Oxooctodecanoyl-ACP <-> NADP + 3-Hydroxyoctodecanoyl-ACP | cytosol | 1.1.1.0 | RM11_RS02320 | -
rxn04132 | H2O + 5-Hydroxyisourate -> CO2 + H+ + (R)-Allantoin | cytosol | - | - | -
4-methyl-trans-pent-2-enoyl-ACP:NAD+ oxidoreductase (A-specific) | NADH + H+ + 4-methyl-trans-pent-2-enoyl-ACP -> NAD + 4-methyl-pentanoyl-ACP | cytosol | 1.3.1.0 | RM11_RS01790 and RM11_RS00590 | -
4-methyl-pentanoyl-ACP:malonyl-[acyl-carrier-protein] C-acyltransferase (decarboxylating) | Malonyl-acyl-carrierprotein- + 4-methyl-pentanoyl-ACP -> CO2 + ACP + 6-methyl-3-oxo-heptanoyl-ACP | cytosol | 2.3.1.0 | RM11_RS02695 and RM11_RS02330 and RM11_RS02700 and RM11_RS02790 | -
6-methyl-3-oxo-heptanoyl-ACP:NADP+ oxidoreductase | NADPH + H+ + 6-methyl-3-oxo-heptanoyl-ACP <-> NADP + 6-methyl-3-hydroxy-heptanoyl-ACP | cytosol | 1.1.1.0 | RM11_RS02320 | -
12-methyl-trans-tridec-2-enoyl-ACP:NAD+ oxidoreductase (A-specific) | NADH + H+ + 12-methyl-trans-tridec-2-enoyl-ACP -> NAD + 12-methyl-tridecanoyl-ACP | cytosol | 1.3.1.0 | RM11_RS01790 and RM11_RS00590 | -
12-methyl-tridecanoyl-ACP:malonyl-[acyl-carrier-protein] C-acyltransferase (decarboxylating) | Malonyl-acyl-carrierprotein- + 12-methyl-tridecanoyl-ACP -> CO2 + ACP + 14-methyl-3-oxo-pentadecanoyl-ACP | cytosol | 2.3.1.0 | RM11_RS02695 and RM11_RS02330 and RM11_RS02700 and RM11_RS02790 | -
14-methyl-3-oxo-pentadecanoyl-ACP:NADP+ oxidoreductase | NADPH + H+ + 14-methyl-3-oxo-pentadecanoyl-ACP <-> NADP + 14-methyl-3-hydroxy-pentadecanoyl-ACP | cytosol | 1.1.1.0 | RM11_RS02320 | -
glycerol-3-phosphate: acyl-coa acyltransferase (16:0) | H+ + Glycerol-3-phosphate + Palmitoyl-CoA -> CoA + 1-hexadecanoyl-sn-glycerol 3-phosphate | cytosol | 2.3.1.15 | RM11_RS02785 and RM11_RS03225 | -
D-glucose-6-phosphate aldose-ketose-isomerase | D-glucose-6-phosphate <-> D-fructose-6-phosphate | cytosol | 5.3.1.9 | RM11_RS00640 | -
isopentadecanoyl-phosphatidate cytidylyltransferase | CTP + 1,2-diisopentadecanoyl-sn-glycerol 3-phosphate <-> PPi + H+ + CDP-1,2-diisopentadecanoylglycerol | cytosol | 2.7.7.41 | RM11_RS03495 | -
isopentadecanoyl-CDPdiacylglycerol:sn-glycerol-3-phosphate 3-phosphatidyltransferase | Glycerol-3-phosphate + CDP-1,2-diisopentadecanoylglycerol <-> CMP + Diisopentadecanoylphosphatidylglycerophosphate | cytosol | 2.7.8.5 | RM11_RS02415 | -
isopentadecanoyl-CDPdiacylglycerol-serine O-phosphatidyltransferase | L-Serine + CDP-1,2-diisopentadecanoylglycerol -> CMP + 2 H+ + Diisopentadecanoylphosphatidylserine | cytosol | 2.7.8.8 | RM11_RS02260 | -
isopentadecanoyl-phosphatidylserine decarboxylase | 2 H+ + Diisopentadecanoylphosphatidylserine <-> CO2 + Diisopentadecanoylphosphatidylethanolamine | cytosol | 4.1.1.65 | RM11_RS02255 | -
Dihydrolipoamide:NAD+ oxidoreductase | NAD + Dihydrolipoamide <-> NADH + H+ + Lipoamide | cytosol | 1.8.1.4 | RM11_RS06685 or RM11_RS02535 | -
8-methyl-trans-non-2-enoyl-ACP:NAD+ oxidoreductase (A-specific) | NADH + H+ + 8-methyl-trans-non-2-enoyl-ACP -> NAD + 8-methyl-nonanoyl-ACP | cytosol | 1.3.1.0 | RM11_RS01790 and RM11_RS00590 | -
8-methyl-nonanoyl-ACP:malonyl-[acyl-carrier-protein] C-acyltransferase (decarboxylating) | Malonyl-acyl-carrierprotein- + 8-methyl-nonanoyl-ACP -> CO2 + ACP + 10-methyl-3-oxo-undecanoyl-ACP | cytosol | 2.3.1.0 | RM11_RS02695 and RM11_RS02330 and RM11_RS02700 and RM11_RS02790 | -
10-methyl-3-oxo-undecanoyl-ACP:NADP+ oxidoreductase | NADPH + H+ + 10-methyl-3-oxo-undecanoyl-ACP <-> NADP + 10-methyl-3-hydroxy-undecanoyl-ACP | cytosol | 1.1.1.0 | RM11_RS02320 | -
rxn04133 | H2O + 5-Hydroxyisourate -> CO2 + H+ + Allantoin | cytosol | - | - | -
trans-Octodec-2-enoyl-ACP:NAD+ oxidoreductase (A-specific) | NADH + H+ + trans-Octodec-2-enoyl-ACP -> NAD + Octodecanoyl-ACP | cytosol | 1.3.1.0 | RM11_RS01790 and RM11_RS00590 | -
(S)-2-Aceto-2-hydroxybutanoate pyruvate-lyase (carboxylating) | 2-Oxobutyrate + 2-Hydroxyethyl-ThPP -> TPP + 2-Aceto-2-hydroxybutanoate | cytosol | 2.2.1.6 | - | -
rxn12060 | 2 S-Adenosyl-homocysteine + 2 H+ + Theophylline -> 2 S-Adenosyl-L-methionine + XAN | cytosol | - | - | -
Spermidine synthase | S-Adenosyl-L-methionine + Putrescine -> CO2 + 5-Methylthioadenosine + Spermidine | cytosol | - | - | -
S-Adenosyl-L-methionine hydrolase | H+ + 5-Methylthioadenosine + L-Homoserine -> H2O + S-Adenosyl-L-methionine | cytosol | 3.3.1.2 | - | -
rxn12008 | Isopentenyldiphosphate + all-trans-Heptaprenyl diphosphate -> PPi + H+ + Farnesylfarnesylgeraniol | cytosol | 2.5.1.- | - | -
rxn00050 | 2 Hydantoin-propionate -> O2 + 2 H+ + 2 4-Imidazolone-5-propanoate | cytosol | 1.14.13.- | - | -
coproporphyrinogen oxidase | 2 O2 + 2 H+ + CoproporphyrinogenIII -> 2 CO2 + 2 H2O2 + ProtoporphyrinogenIX | cytosol | - | - | -
Adenosine 3',5'-bisphosphate 3'-phosphohydrolase | H2O + Adenosine 3-5-bisphosphate -> Phosphate + AMP | cytosol | 3.1.3.7 | - | -
menaquinone biosynthesis protein-related | 2-Oxoglutarate + H+ + Isochorismate -> CO2 + Pyruvate + SHCHC | cytosol | 2.5.1.64, 4.1.1.71, 4.1.3.- | - | -
4-hydroxy-benzyl-alcohol dehydrogenase | NAD + 4-Hydroxy-benzylalcohol -> NADH + H+ + p-Hydroxybenzaldehyde | cytosol | - | - | -

Genes: RM11_RS01790, RM11_RS00590, RM11_RS00535, RM11_RS02315, RM11_RS04375, RM11_RS03935, RM11_RS06110, RM11_RS03940, RM11_RS05720, RM11_RS00545, RM11_RS04355, RM11_RS04560, RM11_RS03815, RM11_RS01085, RM11_RS03080, RM11_RS06555, RM11_RS03780, RM11_RS00550, RM11_RS03325, RM11_RS00195, RM11_RS02790, RM11_RS02330, RM11_RS02700, RM11_RS02695, RM11_RS02260, RM11_RS03140, RM11_RS02075, RM11_RS00945, RM11_RS00165, RM11_RS00825, RM11_RS02415, RM11_RS02785, RM11_RS03225, RM11_RS03495, RM11_RS02320, RM11_RS03385, RM11_RS05605, RM11_RS05610, RM11_RS06605, RM11_RS00170, RM11_RS02340, RM11_RS02255, RM11_RS04655, RM11_RS04005, RM11_RS01010, RM11_RS04845, RM11_RS03570, RM11_RS06360, RM11_RS02195, RM11_RS04555, RM11_RS03565, RM11_RS01405, RM11_RS03055, RM11_RS02240, RM11_RS03120, RM11_RS03200, RM11_RS04105, RM11_RS00655, RM11_RS04110, RM11_RS00615, RM11_RS05295, RM11_RS06435, RM11_RS04050, RM11_RS04000, RM11_RS02290, RM11_RS04125, RM11_RS01585, RM11_RS03340, RM11_RS05335, RM11_RS03575, RM11_RS04065, RM11_RS03005, RM11_RS03430, RM11_RS03580, RM11_RS00395, RM11_RS03785, RM11_RS04045, RM11_RS06355, RM11_RS02300, RM11_RS00980, RM11_RS02305, RM11_RS04095, RM11_RS03515, RM11_RS03245, RM11_RS03855, RM11_RS00345, RM11_RS00385, RM11_RS04840, RM11_RS06400, RM11_RS04010, RM11_RS03195, RM11_RS01205, RM11_RS04030, RM11_RS04070, RM11_RS03075, RM11_RS03335, RM11_RS04120, RM11_RS05835, RM11_RS03645, RM11_RS06055, RM11_RS04040, RM11_RS03585, RM11_RS04080, RM11_RS04145, RM11_RS04035, RM11_RS05615, RM11_RS00380, RM11_RS04090, RM11_RS04075, RM11_RS02450, RM11_RS00390, RM11_RS04060, RM11_RS04015, RM11_RS01590, RM11_RS00540, RM11_RS05960, RM11_RS04150, RM11_RS04100, RM11_RS04180, RM11_RS04085, RM11_RS06125, RM11_RS03980, RM11_RS00650, RM11_RS04130, RM11_RS04115, RM11_RS02805, RM11_RS04055, RM11_RS04605, RM11_RS04275, RM11_RS00640, RM11_RS06685, RM11_RS02535, RM11_RS02000, RM11_RS02990